heterolactic fermentation in an organism or community that the file does not name
Subsystem of SRR22360819_bin.12 (ParkinsonLab/Chicken_microbiome), a genome-scale metabolic model of an organism or community that the file does not name. It holds 5 reactions and 4 genes.

1. Glycerol:NAD+ oxidoreductase (rxn00763_c0), EC 1.1.1.21, 1.1.1.139
   NAD + Glycerol <=> H+ + NADH + D-Glyceraldehyde  (cytosol)
   Genes: k141_85355_1483_2268

2. 2-Phospho-D-glycerate 2,3-phosphomutase (rxn01106_c0), EC 5.4.2.12
   2-Phospho-D-glycerate <=> 3-Phosphoglycerate  (cytosol)
   Genes: k141_37381_5095_3908

3. ATP:3-phospho-D-glycerate 1-phosphotransferase (rxn01100_c0), EC 2.7.2.3
   ATP + 3-Phosphoglycerate <=> ADP + 1,3-Bisphospho-D-glycerate  (cytosol)
   Genes: k141_58495_1254_1

4. D-Ribulose-5-phosphate 3-epimerase (rxn01116_c0), EC 5.1.3.1
   D-Ribulose5-phosphate <=> D-Xylulose5-phosphate  (cytosol)
   Genes: k141_7305_3049_2411

5. Ribulose Phosphate 3 Epimerase (rxn33862_c0), EC 5.1.3.1
   L-ribulose-5-phosphate <=> L-Xylulose 5-phosphate  (cytosol)
   Genes: k141_7305_3049_2411